Drug metabolism in Escherichia coli DEC11A
Subsystem of AGORA2 Escherichia coli DEC11A, a genome-scale metabolic model of Escherichia coli DEC11A, version 2.01. It holds 182 reactions and 2 genes.

1. 1-hydroxy S-ibuprofen beta-glucuronidase
   1-hydroxy S-ibuprofen-glucuronide + H2O → 1-hydroxy S-ibuprofen + D-glucuronate + H+  (cytosol)
   Genes: 868186.3.1941_56.peg

2. 1-OH-midazolam-glucuronide beta-glucuronidase
   1-OH-midazolam-glucuronide + H2O → 1-OH-midazolam + D-glucuronate  (cytosol)
   Genes: 868186.3.1941_56.peg

3. 2-hydroxy-atorvastatin-acyl-glucuronide beta-glucuronidase
   2-hydroxy-atorvastatin-acyl-glucuronide + H2O → 2-hydroxy-atorvastatin-acid / ortho-hydroxy-atorvastatin acid + D-glucuronate + H+  (cytosol)
   Genes: 868186.3.1941_56.peg

4. 2-hydroxy-atorvastatin-lactone-glucuronide beta-glucuronidase
   2-hydroxy-atorvastatin-lactone-glucuronide + H2O → 2-hydroxy-atorvastatin-lactone / ortho-hydroxy-atorvastatin lactone + D-glucuronate  (cytosol)
   Genes: 868186.3.1941_56.peg

5. 2-hydroxy-S-ibuprofen beta-glucuronidase
   2-hydroxy S-ibuprofen-glucuronide + H2O → 2-hydroxy-S-ibuprofen + D-glucuronate + H+  (cytosol)
   Genes: 868186.3.1941_56.peg

6. 2-Hydroxy Carbamazepine Glucuronide beta-glucuronidase
   2-Hydroxy Carbamazepine Glucuronide + H2O → 2-Hydroxycarbamazepine + D-glucuronate  (cytosol)
   Genes: 868186.3.1941_56.peg

7. 2-Hydroxymetronidazole Glucuronide beta-glucuronidase
   2-Hydroxymetronidazole Glucuronide + H2O → 2-Hydroxymetronidazole + D-glucuronate  (cytosol)
   Genes: 868186.3.1941_56.peg

8. 3-hydroxy S-ibuprofen beta-glucuronidase
   3-hydroxy S-ibuprofen-glucuronide + H2O → 3-hydroxy S-ibuprofen + D-glucuronate + H+  (cytosol)
   Genes: 868186.3.1941_56.peg

9. 3-Hydroxy Carbamazepine Glucuronide beta-glucuronidase
   3-Hydroxy Carbamazepine Glucuronide + H2O → 3-Hydroxycarbamazepine + D-glucuronate  (cytosol)
   Genes: 868186.3.1941_56.peg

10. 3-Hydroxydesloratadine Glucuronide beta-glucuronidase
   3-Hydroxydesloratadine Glucuronide + H2O → 3-Hydroxydesloratadine + D-glucuronate  (cytosol)
   Genes: 868186.3.1941_56.peg

11. 3-Hydroxy N-Desethylamiodarone Glucuronide (3-Hydroxy_MDEA_Glc) (M15) beta-glucuronidase
   3-Hydroxy N-Desethylamiodarone Glucuronide (3-Hydroxy_MDEA_Glc) (M15) + H2O → 3-Hydroxy N-Desethylamiodarone (3-Hydroxy_MDEA) (M8) + D-glucuronate  (cytosol)
   Genes: 868186.3.1941_56.peg

12. 3-Hydroxymorphinan O-Glucuronide beta-glucuronidase
   3-Hydroxymorphinan O-Glucuronide + H2O → 3-Hydroxymorphinan + D-glucuronate  (cytosol)
   Genes: 868186.3.1941_56.peg

13. 4-Dehydroxytempol 1-O-Glucuronide beta-glucuronidase
   4-Dehydroxytempol 1-O-Glucuronide + H2O → 4-Dehydroxytempol + D-glucuronate + H+  (cytosol)
   Genes: 868186.3.1941_56.peg

14. 4-OH-midazolam-glucuronide beta-glucuronidase
   4-OH-midazolam-glucuronide + H2O → 4-OH-midazolam + D-glucuronate  (cytosol)
   Genes: 868186.3.1941_56.peg

15. 4-Hydroxydiclofenac Glucuronide beta-glucuronidase
   4-Hydroxydiclofenac Glucuronide + H2O → 4-Hydroxydiclofenac + D-glucuronate + H+  (cytosol)
   Genes: 868186.3.1941_56.peg

16. 4-Hydroxybenzyl Ketoprofen Glucuronide beta-glucuronidase
   4-Hydroxybenzyl Ketoprofen Glucuronide + H2O → 4-Hydroxybenzyl Ketoprofen + D-glucuronate + H+  (cytosol)
   Genes: 868186.3.1941_56.peg

17. 4-Hydroxy Levamisole Glucuronide beta-glucuronidase
   4-Hydroxy Levamisole Glucuronide + H2O → 4-Hydroxy Levamisole (M1) + D-glucuronate  (cytosol)
   Genes: 868186.3.1941_56.peg

18. 4-Hydroxymethamphetamine Glucuronide beta-glucuronidase
   4-Hydroxymethamphetamine Glucuronide + H2O → 4-Hydroxymethamphetamine + D-glucuronate + H+  (cytosol)
   Genes: 868186.3.1941_56.peg

19. 4-Hydroxypropranolol Glucuronide beta-glucuronidase
   4-Hydroxypropranolol Glucuronide + H2O → 4-Hydroxypropanolol + D-glucuronate  (cytosol)
   Genes: 868186.3.1941_56.peg

20. 4-Hydroxy Triazolam Glucuronide beta-glucuronidase
   4-Hydroxy Triazolam Glucuronide + H2O → 4-Hydroxytriazolam + D-glucuronate  (cytosol)
   Genes: 868186.3.1941_56.peg

21. 4-Hydroxyvoriconazole Glucuronide beta-glucuronidase
   4-Hydroxyvoriconazole Glucuronide + H2O → 4-Hydroxyvoriconazole + D-glucuronate + H+  (cytosol)
   Genes: 868186.3.1941_56.peg

22. 5-hydroxy-fluvastatin-glucuronide beta-glucuronidase
   5-hydroxy-fluvastatin-glucuronide + H2O → 5-hydroxy-fluvastatin + D-glucuronate  (cytosol)
   Genes: 868186.3.1941_56.peg

23. 5-Hydroxy-Sulfapyridine-O-Glucuronide beta-glucuronidase
   5-Hydroxy-Sulfapyridine-O-Glucuronide + H2O → 5-Hydroxy-Sulfapyridine + D-glucuronate + H+  (cytosol)
   Genes: 868186.3.1941_56.peg

24. 6-beta-OH-gliclazide-glucuronide beta-glucuronidase
   6-beta-OH-gliclazide-glucuronide + H2O → 6-beta-OH-gliclazide + D-glucuronate  (cytosol)
   Genes: 868186.3.1941_56.peg

25. 6-hydroxy-fluvastatin-glucuronide beta-glucuronidase
   6-hydroxy-fluvastatin-glucuronide + H2O → 6-hydroxy-fluvastatin + D-glucuronate  (cytosol)
   Genes: 868186.3.1941_56.peg

26. 7-beta-OH-gliclazide beta-glucuronidase
   7-beta-OH-gliclazide-glucuronide + H2O → 7-beta-OH-gliclazide + D-glucuronate  (cytosol)
   Genes: 868186.3.1941_56.peg

27. 7-hydroxy-Efavirenz Glucuronide beta-glucuronidase
   7-hydroxy-Efavirenz Glucuronide + H2O → 7-hydroxy-Efavirenz + D-glucuronate + H+  (cytosol)
   Genes: 868186.3.1941_56.peg

28. 8 14-Dihydroxyefavirenz Glucuronide beta-glucuronidase
   8,14-Dihydroxyefavirenz Glucuronide + H2O → 8,14-Dihydroxyefavirenz + D-glucuronate + H+  (cytosol)
   Genes: 868186.3.1941_56.peg

29. 8-hydroxy-Efavirenz Glucuronide beta-glucuronidase
   8-hydroxy-Efavirenz Glucuronide + H2O → 8-hydroxy-Efavirenz + D-glucuronate + H+  (cytosol)
   Genes: 868186.3.1941_56.peg

30. Acetaminophen glucuronide beta-glucuronidase
   Acetaminophen glucuronide + H2O → acetaminophen/ paracetamol + D-glucuronate  (cytosol)
   Genes: 868186.3.1941_56.peg

31. Acetaminophen Glucuronide beta-glucuronidase
   Acetaminophen Glucuronide + H2O → acetaminophen/ paracetamol + D-glucuronate  (cytosol)
   Genes: 868186.3.1941_56.peg

32. Acetyl 4-Aminobenzoylglycine Glucuronide beta-glucuronidase
   Acetyl 4-Aminobenzoylglycine Glucuronide + H2O → Acetyl 4-Aminobenzoylglycine + D-glucuronate  (cytosol)
   Genes: 868186.3.1941_56.peg

33. Glycerone Phosphate Phosphohydrolase (Fostamatinib), periplasmatic
   O2 [periplasm] + R788 (Fostamatinib) [periplasm] → CO2 [periplasm] + H+ [cytosol] + phosphate [cytosol] + R406 [periplasm]

34. 4-Hydroxyalprazolam Glucuronide beta-glucuronidase
   4-Hydroxyalprazolam Glucuronide + H2O → 4-Hydroxyalprazolam + D-glucuronate  (cytosol)
   Genes: 868186.3.1941_56.peg

35. Alpha-Hydroxyalprazolam Glucuronide beta-glucuronidase
   Alpha-Hydroxyalprazolam Glucuronide + H2O → Alpha-Hydroxyalprazolam + D-glucuronate  (cytosol)
   Genes: 868186.3.1941_56.peg

36. Desmethylalfentanil Glucuronide (AM14 Glucuronide) beta-glucuronidase
   Desmethylalfentanil Glucuronide (AM14 Glucuronide) + H2O → Desmethylalfentanil (AM14) + D-glucuronate + H+  (cytosol)
   Genes: 868186.3.1941_56.peg

37. AM1c-glucuronide (cyclosporine) beta-glucuronidase
   AM1c-glucuronide (cyclosporine) + H2O → AM1c (cyclosporine) + D-glucuronate  (cytosol)
   Genes: 868186.3.1941_56.peg

38. N-(4-Hydroxyphenyl)Propanamide Glucuronide (AM5 Glucuronide) beta-glucuronidase
   N-(4-Hydroxyphenyl)Propanamide Glucuronide (AM5 Glucuronide) + H2O → N-(4-Hydroxyphenyl)Propanamide (AM5) + D-glucuronate + H+  (cytosol)
   Genes: 868186.3.1941_56.peg

39. Desmethylnoralfentanil Glucuronide (AM6 Glucuronide) beta-glucuronidase
   Desmethylnoralfentanil Glucuronide (AM6 Glucuronide) + H2O → Desmethylnoralfentanil (AM6) + D-glucuronate + H+  (cytosol)
   Genes: 868186.3.1941_56.peg

40. Carboxylamiodarone Glucuronide (M19) beta-glucuronidase
   Carboxylamiodarone Glucuronide (M19) + H2O → Carboxylamiodarone (M12) + D-glucuronate + H+  (cytosol)
   Genes: 868186.3.1941_56.peg

41. Amiodarone Glucuronide (M16) beta-glucuronidase
   Amiodarone Glucuronide (M16) + H2O → Amiodarone + D-glucuronate + H+  (cytosol)
   Genes: 868186.3.1941_56.peg

42. Amantadine M6 Glucuronide beta-glucuronidase
   Amantadine M6 Glucuronide + H2O → Oxidation Product Of M3 M6 + D-glucuronate  (cytosol)
   Genes: 868186.3.1941_56.peg

43. 4-Aminobenzoylglycine Glucuronide beta-glucuronidase
   4-Aminobenzoylglycine Glucuronide + H2O → 4-Aminobenzoylglycine + D-glucuronate  (cytosol)
   Genes: 868186.3.1941_56.peg

44. atorvastatin-acyl-glucuronide / G2 beta-glucuronidase
   atorvastatin-acyl-glucuronide / G2 → atorvastatin-lactone + D-glucuronate  (cytosol)
   Genes: 868186.3.1941_56.peg

45. atorvastatin-ether-glucuronide -G1 beta-glucuronidase
   atorvastatin-ether-glucuronide -G1 + 2 H2O → atorvastatin-acid + 2 D-glucuronate  (cytosol)
   Genes: 868186.3.1941_56.peg

46. atorvastatin-lactone-ether-glucuronide / G3 beta-glucuronidase
   atorvastatin-lactone-ether-glucuronide / G3 + H2O → atorvastatin-lactone + D-glucuronate  (cytosol)
   Genes: 868186.3.1941_56.peg

47. Bis-(P-Hydroxy-Phenyl)-Pyridyl-2-Methane Glucuronide beta-glucuronidase
   Bis-(P-Hydroxy-Phenyl)-Pyridyl-2-Methane Glucuronide + H2O → (Bis-(P-Hydroxyphenyl)-Pyridyl-2-Methane + D-glucuronate + H+  (cytosol)
   Genes: 868186.3.1941_56.peg

48. BILR M10 beta-glucuronidase
   BILR M10 + H2O → BILR 355 + D-glucuronate + H+  (cytosol)
   Genes: 868186.3.1941_56.peg

49. BILR M12 beta-glucuronidase
   BILR M12 + H2O → BILR M7 + D-glucuronate + H+  (cytosol)
   Genes: 868186.3.1941_56.peg

50. BILR M15 beta-glucuronidase
   BILR M15 + H2O → BILR M14 + D-glucuronate + H+  (cytosol)
   Genes: 868186.3.1941_56.peg

51. BILR M16 beta-glucuronidase
   BILR M16 + H2O → BILR 355 + D-glucuronate + H+  (cytosol)
   Genes: 868186.3.1941_56.peg

52. Bosentan Glucuronide beta-glucuronidase
   Bosentan Glucuronide + H2O → Bosentan + D-glucuronate + H+  (cytosol)
   Genes: 868186.3.1941_56.peg

53. Benzoic Acid Glucuronide beta-glucuronidase
   Benzoic Acid Glucuronide + H2O → benzoate + D-glucuronate + H+  (cytosol)
   Genes: 868186.3.1941_56.peg

54. Chloramphenicol Microbiota nitroreduction, periplasmatic
   Chloramphenicol [periplasm] + H+ [cytosol] + NADPH [cytosol] ⇌ H2O [cytosol] + NADP+ [cytosol] + Nitrosochloramphenicol [periplasm]

55. S-carboxy ibuprofen beta-glucuronidase
   S-carboxy ibuprofen glucuronide + H2O → S-carboxy ibuprofen + D-glucuronate + H+  (cytosol)
   Genes: 868186.3.1941_56.peg

56. Carbamazepine Glucuronide beta-glucuronidase
   Carbamazepine Glucuronide + H2O → Carbamazepine + D-glucuronate  (cytosol)
   Genes: 868186.3.1941_56.peg

57. Cytochrome Cbb3 oxidase (Ubiquinol), periplasmatic
   4 H+ [cytosol] + 0.5 O2 [cytosol] + Ubiquinol-8 [cytosol] → H2O [cytosol] + 4 H+ [periplasm] + Ubiquinone-8 [cytosol]

58. CD6168 Glucuronide beta-glucuronidase
   CD6168 Glucuronide + H2O → CD6168 + D-glucuronate + 2 H+  (cytosol)
   Genes: 868186.3.1941_56.peg

59. Chloramphenicol 3-Glucuronide beta-glucuronidase
   Chloramphenicol 3-Glucuronide + H2O → Chloramphenicol + D-glucuronate  (cytosol)
   Genes: 868186.3.1941_56.peg

60. Carboxycelecoxib Glucuronide beta-glucuronidase
   Carboxycelecoxib Glucuronide + H2O → Carboxycelecoxib + D-glucuronate + H+  (cytosol)
   Genes: 868186.3.1941_56.peg

61. Celecoxib Glucuronide beta-glucuronidase
   Celecoxib Glucuronide + H2O → Celecoxib + D-glucuronate  (cytosol)
   Genes: 868186.3.1941_56.peg

62. Clopidogrel Acyl-Beta-D-Glucuronide beta-glucuronidase
   Clopidogrel Acyl-Beta-D-Glucuronide + H2O → Clopidogrel Carboxylic Acid + D-glucuronate  (cytosol)
   Genes: 868186.3.1941_56.peg

63. cerivastatin-M1-glucuronide beta-glucuronidase
   cerivastatin-M1-glucuronide + H2O → cerivastatin-M1 + D-glucuronate  (cytosol)
   Genes: 868186.3.1941_56.peg

64. cerivastatin-M23-glucuronide beta-glucuronidase
   cerivastatin-M23-glucuronide + H2O → cerivastatin-M23 + D-glucuronate  (cytosol)
   Genes: 868186.3.1941_56.peg

65. Clonazepam Microbiota nitroreduction, periplasmatic
   Clonazepam [periplasm] + 3 H+ [cytosol] + 3 NADPH [cytosol] ⇌ 7-Aminoclonazepam [periplasm] + 2 H2O [cytosol] + 3 NADP+ [cytosol]

66. Deaminated Amiodarone Glucuronide (M14) beta-glucuronidase
   Deaminated Amiodarone Glucuronide (M14) + H2O → Deaminated Amiodarone (M5) + D-glucuronate  (cytosol)
   Genes: 868186.3.1941_56.peg

67. Diclofenac Acyl Glucuronide beta-glucuronidase
   Diclofenac Acyl Glucuronide + H2O → Diclofenac + D-glucuronate + H+  (cytosol)
   Genes: 868186.3.1941_56.peg

68. Di-N-Desethylamiodarone Glucuronide Conjugate (DDEA_Glc) beta-glucuronidase
   Di-N-Desethylamiodarone Glucuronide Conjugate (DDEA_Glc) + H2O → Di-N-Desethylamiodarone (DDEA) + D-glucuronate  (cytosol)
   Genes: 868186.3.1941_56.peg

69. Desmethylastemozole Glucuronide beta-glucuronidase
   Desmethylastemozole Glucuronide + H2O → Desmethylastemizole + D-glucuronate  (cytosol)
   Genes: 868186.3.1941_56.peg

70. Digoxin 16-Glucuronide beta-glucuronidase
   Digoxin 16-Glucuronide + H2O → Digoxin + D-glucuronate + H+  (cytosol)
   Genes: 868186.3.1941_56.peg

71. Deleobuvir Glucuronide beta-glucuronidase
   Deleobuvir Glucuronide + H2O → Deleobuvir + D-glucuronate + 2 H+  (cytosol)
   Genes: 868186.3.1941_56.peg

72. Donepezil Metabolite M11 beta-glucuronidase
   Donepezil Metabolite M11 + H2O → 6-O-Desmethyldonepezil + D-glucuronate  (cytosol)
   Genes: 868186.3.1941_56.peg

73. Donepezil Metabolite M12 beta-glucuronidase
   Donepezil Metabolite M12 + H2O → 5-O-Desmethyl Donepezil + D-glucuronate  (cytosol)
   Genes: 868186.3.1941_56.peg

74. Donepezil Metabolite M13 beta-glucuronidase
   Donepezil Metabolite M13 + H2O → Donepezil Metabolite M9 + D-glucuronate  (cytosol)
   Genes: 868186.3.1941_56.peg

75. Donepezil Metabolite M14 beta-glucuronidase
   Donepezil Metabolite M14 + H2O → Donepezil Metabolite M9 + D-glucuronate  (cytosol)
   Genes: 868186.3.1941_56.peg

76. Etravarine Dihydroxylated Glucuronide beta-glucuronidase
   Etravarine Dihydroxylated Glucuronide + H2O → Etravarine Dihydroxylated (M4, M5, M6) + D-glucuronate + H+  (cytosol)
   Genes: 868186.3.1941_56.peg

77. Dihydroxyvoriconazole Glucuronide beta-glucuronidase
   Dihydroxyvoriconazole Glucuronide + H2O → Dihydroxyvoriconazole + D-glucuronate + H+  (cytosol)
   Genes: 868186.3.1941_56.peg

78. Dextrorphan O-Glucuronide beta-glucuronidase
   Dextrorphan O-Glucuronide + H2O → Dextrorphan + D-glucuronate + H+  (cytosol)
   Genes: 868186.3.1941_56.peg

79. Efavirenz Glucuronide beta-glucuronidase
   Efavirenz Glucuronide + H2O → Efavirenz + D-glucuronate + H+  (cytosol)
   Genes: 868186.3.1941_56.peg

80. Eltrombopag Glucuronide (M2) beta-glucuronidase
   Eltrombopag Glucuronide (M2) + H2O → Eltrombopag + D-glucuronate + H+  (cytosol)
   Genes: 868186.3.1941_56.peg

81. Eltrombopag M4 (Glucuronide Conjugate) beta-glucuronidase
   Eltrombopag M4 (Glucuronide Conjugate) + H2O → D-glucuronate + H+ + Sb_Y (Intermediate Of M4)  (cytosol)
   Genes: 868186.3.1941_56.peg

82. Estradiol-17-glucuronide beta-glucuronidase
   17beta-estradiol 3-glucosiduronic acid + H2O → Estradiol c + D-glucuronate + H+  (cytosol)
   Genes: 868186.3.1941_56.peg

83. Estriol-16-glucuronide beta-glucuronidase
   16-Glucuronide-estriol + H2O → Estriol c + D-glucuronate + H+  (cytosol)
   Genes: 868186.3.1941_56.peg

84. Estrone-3-glucuronide beta-glucuronidase
   estrone 3-glucosiduronic acid + H2O → Estrone cytosol + D-glucuronate + H+  (cytosol)
   Genes: 868186.3.1941_56.peg

85. Ezetimibe Glucuronide beta-glucuronidase
   Ezetimibe Glucuronide + H2O → Ezetimibe + D-glucuronate  (cytosol)
   Genes: 868186.3.1941_56.peg

86. Cytosine Deaminase (5-Fluorocytosine)
   5-Fluorocytosine + H2O + H+ → 5-Fluorouracil + Ammonium  (cytosol)
   Genes: 868186.3.258.peg

87. Cytosine Deaminase (5-Fluorocytosine), periplasmatic
   5-Fluorocytosine + H2O + H+ → 5-Fluorouracil + Ammonium  (periplasm)

88. fluvstatin-glucuronide beta-glucuronidase
   fluvstatin-glucuronide + H2O → fluvastatin + D-glucuronate  (cytosol)
   Genes: 868186.3.1941_56.peg

89. des-isopropyl-dihydro-fluvastatin-tetranor-glucuronide beta-glucuronidase
   des-isopropyl-dihydro-fluvastatin-tetranor-glucuronide + H2O → des-isopropyl-dihydro-fluvastatin-tetranor + D-glucuronate  (cytosol)
   Genes: 868186.3.1941_56.peg

90. Galantamine Glucuronide beta-glucuronidase
   Galantamine Glucuronide + H2O → D-glucuronate + Galantamine  (cytosol)
   Genes: 868186.3.1941_56.peg

91. Gemfibrozil 1-O-Beta-Glucuronide beta-glucuronidase
   Gemfibrozil 1-O-Beta-Glucuronide + H2O → D-glucuronate + Gemfibrozil + H+  (cytosol)
   Genes: 868186.3.1941_56.peg

92. M3 Glucuronide beta-glucuronidase
   M3 Glucuronide + H2O → D-glucuronate + Gemfibrozil M3 (Benzoic Acid Metabolite) + H+  (cytosol)
   Genes: 868186.3.1941_56.peg

93. M2 Glucuronide beta-glucuronidase
   M2 Glucuronide + H2O → D-glucuronate + Gemfibrozil M2 (Benzyl Alcohol Metabolite) + H+  (cytosol)
   Genes: 868186.3.1941_56.peg

94. M1 Glucuronide beta-glucuronidase
   M1 Glucuronide + H2O → D-glucuronate + Gemfibrozil M1 (4-Ring Hydroxylated Metabolite) + H+  (cytosol)
   Genes: 868186.3.1941_56.peg

95. glucuronide-thiomethyl-acetaminophen conjugate beta-glucuronidase
   glucuronide-thiomethyl-acetaminophen conjugate + H2O → D-glucuronate + thiomethyl-conjugate-acetaminophen  (cytosol)
   Genes: 868186.3.1941_56.peg

96. H+/K+ Gastric/Non-Gastric P-ATPase And ABC ATPase, periplasmatic, EC 3.6.3.10, 3.6.3.12
   ATP [cytosol] + H2O [cytosol] + potassium [periplasm] → ADP [cytosol] + H+ [periplasm] + potassium [cytosol] + phosphate [cytosol]

97. Hesperetin 3 7-Diglucuronide beta-glucuronidase
   H2O + Hesperetin 3,7-Diglucuronide → D-glucuronate + Hesperetin 7-O-Glucuronide (Aglycone Of Hesperidin)  (cytosol)
   Genes: 868186.3.1941_56.peg

98. Hesperetin 7-O-Glucuronide (Aglycone Of Hesperidin) beta-glucuronidase
   H2O + Hesperetin 7-O-Glucuronide (Aglycone Of Hesperidin) → D-glucuronate + Hesperetin  (cytosol)
   Genes: 868186.3.1941_56.peg

99. Hesperetin 3 7-Diglucuronide beta-glucuronidase
   H2O + Hesperetin 3,7-Diglucuronide → D-glucuronate + Hesperetin 3-O-Glucuronide (Aglycone Of Hesperidin)  (cytosol)
   Genes: 868186.3.1941_56.peg

100. Hesperetin 3-O-Glucuronide (Aglycone Of Hesperidin) beta-glucuronidase
   H2O + Hesperetin 3-O-Glucuronide (Aglycone Of Hesperidin) → D-glucuronate + Hesperetin  (cytosol)
   Genes: 868186.3.1941_56.peg

101. Hesperetin 3-O-Glucuronide 7-Sulfate beta-glucuronidase
   H2O + Hesperetin 3-O-Glucuronide 7-Sulfate → D-glucuronate + H+ + Hesperetin 7-O-Sulfate  (cytosol)
   Genes: 868186.3.1941_56.peg

102. Hesperetin 7-O-Glucuronide 3-Sulfate beta-glucuronidase
   H2O + Hesperetin 7-O-Glucuronide 3-Sulfate → D-glucuronate + H+ + Hesperetin 3-O-Sulfate  (cytosol)
   Genes: 868186.3.1941_56.peg

103. ibuprofen acyl glucuronide beta-glucuronidase
   H2O + ibuprofen acyl glucuronide → D-glucuronate + H+ + ibuprofen-S  (cytosol)
   Genes: 868186.3.1941_56.peg

104. Indomethacin Glucuronide beta-glucuronidase
   H2O + Indomethacin Glucuronide → D-glucuronate + H+ + Indomethacin  (cytosol)
   Genes: 868186.3.1941_56.peg

105. Indanyl Glucuronide M1 beta-glucuronidase
   H2O + Indanyl Glucuronide M1 → D-glucuronate + H+ + Indinavir  (cytosol)
   Genes: 868186.3.1941_56.peg

106. Isosorbide 5-Mononitrate 2-Beta-D-Glucuronide beta-glucuronidase
   H2O + Isosorbide 5-Mononitrate 2-Beta-D-Glucuronide → D-glucuronate + Isosorbide 5-Mononitrate  (cytosol)
   Genes: 868186.3.1941_56.peg

107. Ketoprofen Glucuronide beta-glucuronidase
   H2O + Ketoprofen Glucuronide → D-glucuronate + H+ + Ketoprofen (2-(3-Benzoylphenyl)Propionic Acid)  (cytosol)
   Genes: 868186.3.1941_56.peg

108. Losartan-N1-glucuronide beta-glucuronidase
   H2O + Losartan-N1-glucuronide → D-glucuronate + H+ + Losartan  (cytosol)
   Genes: 868186.3.1941_56.peg

109. Losartan-M4 (glucuronide derivative) beta-glucuronidase
   H2O + Losartan-M4 (glucuronide derivative) → D-glucuronate + H+ + Losartan-E3174/ losartan-M6  (cytosol)
   Genes: 868186.3.1941_56.peg

110. Losartan-N2-glucuronide / Losartan-M7 beta-glucuronidase
   H2O + Losartan-N2-glucuronide / Losartan-M7 → D-glucuronate + H+ + Losartan  (cytosol)
   Genes: 868186.3.1941_56.peg

111. Midazolam-glucuronide beta-glucuronidase
   H2O + Midazolam-Glucuronide → D-glucuronate + H+ + Midazolam  (cytosol)
   Genes: 868186.3.1941_56.peg

112. Midazolam Glucuronide beta-glucuronidase
   H2O + Midazolam Glucuronide → D-glucuronate + Midazolam  (cytosol)
   Genes: 868186.3.1941_56.peg

113. Misonidazole Glucuronide beta-glucuronidase
   H2O + Misonidazole Glucuronide → D-glucuronate + Misonidazole  (cytosol)
   Genes: 868186.3.1941_56.peg

114. Morphine 3-Glucuronide beta-glucuronidase
   H2O + Morphine 3-Glucuronide → D-glucuronate + H+ + Morphine  (cytosol)
   Genes: 868186.3.1941_56.peg

115. Morphine 6-Glucuronide beta-glucuronidase
   H2O + Morphine 6-Glucuronide → D-glucuronate + H+ + Morphine  (cytosol)
   Genes: 868186.3.1941_56.peg

116. Metronidazole Beta-D-Glucuronide beta-glucuronidase
   H2O + Metronidazole Beta-D-Glucuronide → D-glucuronate + Metronidazole  (cytosol)
   Genes: 868186.3.1941_56.peg

117. Nisoldipine (M5) Glucuronide beta-glucuronidase
   H2O + Nisoldipine (M5) Glucuronide → D-glucuronate + H+ + Nisoldipine (M5)  (cytosol)
   Genes: 868186.3.1941_56.peg

118. Norverapamil Glucuronide beta-glucuronidase
   H2O + H+ + Norverapamil Glucuronide → D-glucuronate + Norverapamil  (cytosol)
   Genes: 868186.3.1941_56.peg

119. beta-glucuronidase reaction product export Norverapamil, periplasmatic
   Norverapamil [cytosol] → Norverapamil [periplasm]

120. Nitrazepam Microbiota nitroreduction, periplasmatic
   3 H+ [periplasm] + 3 NADPH [cytosol] + Nitrazepam, Benzalin, Neozepam [periplasm] ⇌ 7-Amino Nitrozepam [periplasm] + 2 H2O [periplasm] + 3 NADP+ [cytosol]

121. N-Hydroxylated Phenacetin Glucuronide beta-glucuronidase
   N-Hydroxylated Phenacetin Glucuronide + H2O → N-Hydroxylated Phenacetin + D-glucuronate  (cytosol)
   Genes: 868186.3.1941_56.peg

122. O-Desmethylepigalantamine Glucuronide beta-glucuronidase
   H2O + O-Desmethylepigalantamine Glucuronide → D-glucuronate + O-Desmethylepigalantamine  (cytosol)
   Genes: 868186.3.1941_56.peg

123. O-Desmethylgalantamine Glucuronide beta-glucuronidase
   H2O + O-Desmethylgalantamine Glucuronide → D-glucuronate + O-Desmethylgalantamine  (cytosol)
   Genes: 868186.3.1941_56.peg

124. Etravarine Monohydroxylated Glucuronide (M7) beta-glucuronidase
   H2O + Etravarine Monohydroxylated Glucuronide (M7) → D-glucuronate + H+ + Etravarine Monohydroxylated (M1, M2, M3)  (cytosol)
   Genes: 868186.3.1941_56.peg

125. Phenobarbital O-Glucuronide beta-glucuronidase
   H2O + Phenobarbital O-Glucuronide → D-glucuronate + P-Hydroxyphenobarbital  (cytosol)
   Genes: 868186.3.1941_56.peg

126. 3-(3-Hydroxyphenyl)Propionate Glucuronide beta-glucuronidase
   H2O + 3-(3-Hydroxyphenyl)Propionate Glucuronide → D-glucuronate + p-hydroxyphenylpropionic acid  (cytosol)
   Genes: 868186.3.1941_56.peg

127. Phenacetin Glucuronide beta-glucuronidase
   H2O + Phenacetin Glucuronide → N-Hydroxylated Phenacetin + D-glucuronate  (cytosol)
   Genes: 868186.3.1941_56.peg

128. Probenecid Acyl Beta-D-Glucuronide beta-glucuronidase
   H2O + Probenecid Acyl Beta-D-Glucuronide → D-glucuronate + H+ + Probenecid  (cytosol)
   Genes: 868186.3.1941_56.peg

129. Prontosil Glucuronide beta-glucuronidase
   H2O + Prontosil Glucuronide → D-glucuronate + Prontosil  (cytosol)
   Genes: 868186.3.1941_56.peg

130. Propranolol Glucuronide beta-glucuronidase
   H2O + Propranolol Glucuronide → D-glucuronate + Propranolol  (cytosol)
   Genes: 868186.3.1941_56.peg

131. Paroxetine Mii Glucuronide beta-glucuronidase
   H2O + Paroxetine Mii Glucuronide → D-glucuronate + H+ + Paroxetine Mii  (cytosol)
   Genes: 868186.3.1941_56.peg

132. Paroxetine Mi Glucuronide beta-glucuronidase
   H2O + Paroxetine Mi Glucuronide → D-glucuronate + H+ + Paroxetine Mi  (cytosol)
   Genes: 868186.3.1941_56.peg

133. pitavastatin-glucuronide beta-glucuronidase
   2 H2O + pitavastatin-glucuronide → 2 D-glucuronate + 2 H+ + pitavastatin  (cytosol)
   Genes: 868186.3.1941_56.peg

134. pravastatin glucuronide beta-glucuronidase
   H2O + pravastatin glucuronide → D-glucuronate + pravastatin  (cytosol)
   Genes: 868186.3.1941_56.peg

135. Lactam N-Glucuronide Of R406 beta-glucuronidase
   H2O + Lactam N-Glucuronide Of R406 → D-glucuronate + H+ + R406  (cytosol)
   Genes: 868186.3.1941_56.peg

136. Glucuronide R529 beta-glucuronidase
   H2O + Glucuronide R529 → D-glucuronate + H+ + R529  (cytosol)
   Genes: 868186.3.1941_56.peg

137. Regorafenib-glucuronide beta-glucuronidase
   H2O + regorafenib-N-ß-glucuronide → D-glucuronate + H+ + Regorafenib  (cytosol)
   Genes: 868186.3.1941_56.peg

138. Repaglinide Acyl-Beta-D-Glucuronide beta-glucuronidase
   H2O + Repaglinide Acyl-Beta-D-Glucuronide → D-glucuronate + H+ + Repaglinide  (cytosol)
   Genes: 868186.3.1941_56.peg

139. SKF 104557 Carbamyl Glucuronide beta-glucuronidase
   H2O + SKF 104557 Carbamyl Glucuronide → CO2 + D-glucuronate + H+ + SKF 104557 (N-Despropyl Ropinirole)  (cytosol)
   Genes: 868186.3.1941_56.peg

140. SKF 96990 Glucuronide beta-glucuronidase
   H2O + SKF 96990 Glucuronide → D-glucuronate + SKF 96990  (cytosol)
   Genes: 868186.3.1941_56.peg

141. SKF 89124 Glucuronide beta-glucuronidase
   H2O + SKF 89124 Glucuronide → D-glucuronate + Hydroxy Ropinirole  (cytosol)
   Genes: 868186.3.1941_56.peg

142. rosuvastatin-glucuronide beta-glucuronidase
   2 H2O + rosuvastatin-glucuronide → 2 D-glucuronate + 2 H+ + rosuvastatin  (cytosol)
   Genes: 868186.3.1941_56.peg

143. R-6-Hydroxywarfarin Glucuronate beta-glucuronidase
   R-6-Hydroxywarfarin Glucuronate + H2O → R-6-Hydroxywarfarin + D-glucuronate + 2 H+  (cytosol)
   Genes: 868186.3.1941_56.peg

144. R-7-Hydroxy Warfarin Glucuronate beta-glucuronidase
   R-7-Hydroxy Warfarin Glucuronate + H2O → R-7-Hydroxywarfarin + D-glucuronate + 2 H+  (cytosol)
   Genes: 868186.3.1941_56.peg

145. R-8-Hydroxywarfarin Glucuronate beta-glucuronidase
   R-8-Hydroxywarfarin Glucuronate + H2O → R-8-Hydroxywarfarin + D-glucuronate + 2 H+  (cytosol)
   Genes: 868186.3.1941_56.peg

146. SCH 488128 beta-glucuronidase
   H2O + SCH 488128 → Ezetimibe + D-glucuronate  (cytosol)
   Genes: 868186.3.1941_56.peg

147. SCH 57871 Glucuronide beta-glucuronidase
   H2O + SCH 57871 Glucuronide → D-glucuronate + SCH 57871  (cytosol)
   Genes: 868186.3.1941_56.peg

148. Selenate reductase (2-demethylmenaquinone), periplasmatic
   2-Demethylmenaquinol 8 [cytosol] + selenate [periplasm] → 2-Demethylmenaquinone 8 [cytosol] + H2O [periplasm] + selenite [periplasm]

149. Selenate reductase (Menaquinol), periplasmatic
   Menaquinol 8 [cytosol] + selenate [periplasm] → H2O [periplasm] + Menaquinone 8 [cytosol] + selenite [periplasm]

150. Nw 1689 Acyl Glucuronide beta-glucuronidase
   H2O + Nw 1689 Acyl Glucuronide → D-glucuronate + H+ + Nw 1689 (N-Dealkylated Safinamide)  (cytosol)
   Genes: 868186.3.1941_56.peg

151. Sulfathiazole Glucuronide beta-glucuronidase
   H2O + Sulfathiazole Glucuronide → D-glucuronate + Sulfathiazole  (cytosol)
   Genes: 868186.3.1941_56.peg

152. simvastatin-acyl-glucuronide beta-glucuronidase
   H2O + simvastatin-acyl-glucuronide → D-glucuronate + H+ + simvastatin dihydroxy acid form  (cytosol)
   Genes: 868186.3.1941_56.peg

153. 2-Sulfamoylacetylphenol Glucuronide beta-glucuronidase
   H2O + 2-Sulfamoylacetylphenol Glucuronide → D-glucuronate + H+ + 2-Sulfamoylacetylphenol  (cytosol)
   Genes: 868186.3.1941_56.peg

154. SN38 glucuronide beta-glucuronidase
   H2O + SN38 glucuronide → D-glucuronate + H+ + SN-38  (cytosol)
   Genes: 868186.3.1941_56.peg

155. Sulfinpyrazone Glucuronide beta-glucuronidase
   H2O + Sulfinpyrazone Glucuronide → D-glucuronate + Sulfinpyrazone  (cytosol)
   Genes: 868186.3.1941_56.peg

156. Sulfinpyrazone Sulfone Glucuronide beta-glucuronidase
   H2O + Sulfinpyrazone Sulfone Glucuronide → D-glucuronate + Sulfinpyrazone Sulfone  (cytosol)
   Genes: 868186.3.1941_56.peg

157. Sitagliptin M3 (Ether Glucuronide Conjugate Of A Hydroxylated Derivative) beta-glucuronidase
   H2O + Sitagliptin M3 (Ether Glucuronide Conjugate Of A Hydroxylated Derivative) → D-glucuronate + Sitagliptin  (cytosol)
   Genes: 868186.3.1941_56.peg

158. Sitagliptin M4 (N-Carbomyl Glucuronide Conjugate) beta-glucuronidase
   H2O + H+ + Sitagliptin M4 (N-Carbomyl Glucuronide Conjugate) → CO2 + D-glucuronate + Sitagliptin  (cytosol)
   Genes: 868186.3.1941_56.peg

159. S-4-Hydroxywarfarin Glucuronate beta-glucuronidase
   S-4-Hydroxywarfarin Glucuronate + H2O → S-4-Hydroxywarfarin + D-glucuronate + 2 H+  (cytosol)
   Genes: 868186.3.1941_56.peg

160. S-6-Hydroxywarfarin Glucuronate beta-glucuronidase
   S-6-Hydroxywarfarin Glucuronate + H2O → S-6-Hydroxywarfarin + D-glucuronate + 2 H+  (cytosol)
   Genes: 868186.3.1941_56.peg

161. N-(2-Methyl-3-Chlorophenyl)-Anthranilic Acid beta-glucuronidase
   H2O + N-(2-Methyl-3-Chlorophenyl)-Anthranilic Acid → D-glucuronate + H+ + Tolfenamic Acid  (cytosol)
   Genes: 868186.3.1941_56.peg

162. Troglitazone Glucuronide beta-glucuronidase
   H2O + Troglitazone Glucuronide → D-glucuronate + Troglitazone  (cytosol)
   Genes: 868186.3.1941_56.peg

163. NAD(P) transhydrogenase, periplasmatic, EC 1.6.1.1
   2 H+ [periplasm] + NADH [cytosol] + NADP+ [cytosol] → 2 H+ [cytosol] + NAD+ [cytosol] + NADPH [cytosol]

164. N-(2-Hydroxymethyl-3-Chlorophenyl)-Anthranilic Acid beta-glucuronidase
   H2O + N-(2-Hydroxymethyl-3-Chlorophenyl)-Anthranilic Acid → D-glucuronate + H+ + Tolfenamic Acid 2  (cytosol)
   Genes: 868186.3.1941_56.peg

165. N-(2-Hydroxymethyl-3-Chloro-4-Hydroxyphenyl)-Anthranilic Acid beta-glucuronidase
   H2O + N-(2-Hydroxymethyl-3-Chloro-4-Hydroxyphenyl)-Anthranilic Acid → D-glucuronate + H+ + Tolfenamic Acid 2A  (cytosol)
   Genes: 868186.3.1941_56.peg

166. N-(2-Formyl-3-Chlorophenyl) Anthranilic Acid beta-glucuronidase
   H2O + N-(2-Formyl-3-Chlorophenyl) Anthranilic Acid → D-glucuronate + H+ + Tolfenamic Acid 3  (cytosol)
   Genes: 868186.3.1941_56.peg

167. Tolfenamic Acid M4A beta-glucuronidase
   H2O + Tolfenamic Acid M4A → D-glucuronate + H+ + Tolfenamic Acid 1A  (cytosol)
   Genes: 868186.3.1941_56.peg

168. N-(2-Methyl-3- Chloro-4-Hydroxyphenyl)-Anthranilic Acid beta-glucuronidase
   H2O + N-(2-Methyl-3- Chloro-4-Hydroxyphenyl)-Anthranilic Acid → D-glucuronate + H+ + Tolfenamic Acid 1A  (cytosol)
   Genes: 868186.3.1941_56.peg

169. Tolfenamic Acid M5A beta-glucuronidase
   H2O + Tolfenamic Acid M5A → D-glucuronate + Tolfenamic Acid 1B  (cytosol)
   Genes: 868186.3.1941_56.peg

170. Tolfenamic Acid M5B beta-glucuronidase
   H2O + Tolfenamic Acid M5B → D-glucuronate + N-(2-Methyl-3-Chloro-5-Hydroxyphenyl)-Anthranilic Acid  (cytosol)
   Genes: 868186.3.1941_56.peg

171. N-(2-Methyl-3-Chloro-5-Hydroxyphenyl)-Anthranilic Acid beta-glucuronidase
   H2O + N-(2-Methyl-3-Chloro-5-Hydroxyphenyl)-Anthranilic Acid → D-glucuronate + H+ + Tolfenamic Acid 1B  (cytosol)
   Genes: 868186.3.1941_56.peg

172. N-(2-Carboxy-3-Chlorophenyl)-Anthranilic Acid beta-glucuronidase
   H2O + N-(2-Carboxy-3-Chlorophenyl)-Anthranilic Acid → D-glucuronate + H+ + Tolfenamic Acid 4  (cytosol)
   Genes: 868186.3.1941_56.peg

173. N-(2-Methyl-3-Chloro-4-Metoxyphenyl)-Anthranilic Acid beta-glucuronidase
   H2O + N-(2-Methyl-3-Chloro-4-Metoxyphenyl)-Anthranilic Acid → D-glucuronate + H+ + Tolfenamic Acid 1X  (cytosol)
   Genes: 868186.3.1941_56.peg

174. Telmisartan Glucuronide beta-glucuronidase
   H2O + Telmisartan Glucuronide → D-glucuronate + H+ + Telmisartan  (cytosol)
   Genes: 868186.3.1941_56.peg

175. Tolcapone N-Acetyl Amino Glucuronide beta-glucuronidase
   H2O + Tolcapone N-Acetyl Amino Glucuronide → D-glucuronate + Tolcapone N-Acetyl Amino Metabolite  (cytosol)
   Genes: 868186.3.1941_56.peg

176. Tolcapone Amine Glucuronide beta-glucuronidase
   H2O + Tolcapone Amine Glucuronide → D-glucuronate + Tolcapone Amine Derivative  (cytosol)
   Genes: 868186.3.1941_56.peg

177. Tolcapone 3-Beta-D-Glucuronide beta-glucuronidase
   H2O + Tolcapone 3-Beta-D-Glucuronide → D-glucuronate + Tolcapone  (cytosol)
   Genes: 868186.3.1941_56.peg

178. Tempol 1-O-Glucuronide And 4-O-Glucoside beta-glucuronidase
   H2O + Tempol 1-O-Glucuronide And 4-O-Glucoside → D-glucuronate + H+ + Tempol 4-O-Glucoside  (cytosol)
   Genes: 868186.3.1941_56.peg

179. Tempol 4-O-Glucuronide beta-glucuronidase
   H2O + Tempol 4-O-Glucuronide → D-glucuronate + H+ + Tempol Hydroxylamine  (cytosol)
   Genes: 868186.3.1941_56.peg

180. thiomethyl-sulphoxide-acetaminophen-glucuronide beta-glucuronidase
   H2O + thiomethyl-sulphoxide-acetaminophen-glucuronide → D-glucuronate + thiomethyl-sulphoxide-conjugate-acetaminophen  (cytosol)
   Genes: 868186.3.1941_56.peg

181. Eltrombopag M3 (Glucuronide Conjugate) beta-glucuronidase
   2 S-Adenosyl-L-homocysteine + Eltrombopag M3 (Glucuronide Conjugate) + 4 H+ + 2 NADH → 2 S-Adenosyl-L-methionine + D-glucuronate + 2 NAD+ + Sb-611855 (Intermediate Of M3)  (cytosol)
   Genes: 868186.3.1941_56.peg

182. glucuronide-conjugate of 3-methoxy-acetaminophen beta-glucuronidase
   S-Adenosyl-L-methionine + glucuronide-conjugate of 3-methoxy-acetaminophen + H2O → 3-methoxy-acetaminophen + S-Adenosyl-L-homocysteine + D-glucuronate + H+  (cytosol)
   Genes: 868186.3.1941_56.peg

Genes: 868186.3.1941_56.peg, 868186.3.258.peg